Lipopolysaccharide Biosynthesis / Recycling in Escherichia coli str. K-12 substr. MG1655
Subsystem of m9-EX_fru_e:10.0Context_Model (extrevaro/e-merlin), a genome-scale metabolic model of Escherichia coli str. K-12 substr. MG1655. It holds 44 reactions and 42 genes.
The model file names no subsystems; reactions are grouped by the subsystem or pathway that their identifiers have in BiGG, VMH, KEGG or MetaCyc, so a group may be only a fragment of its pathway.

reaction | equation | compartment | EC | gene rule | PMID
KDOPS: 3-deoxy -D-manno-octulosonic -acid 8-phosphate synthase | D-Arabinose 5-phosphate + H2O + Phosphoenolpyruvate => Phosphate + 3-Deoxy-D-manno-octulosonate 8-phosphate | cytosol | 2.5.1.55 | kdsA | -
KDOPP: 3-deoxy-manno-octulosonate-8-phosphatase | H2O + 3-Deoxy-D-manno-octulosonate 8-phosphate => Phosphate + 3-Deoxy-D-manno-2-octulosonate | cytosol | 3.1.3.45 | kdsC | -
KDOCT2: 3-deoxy-manno-octulosonate cytidylyltransferase | CTP C9H12N3O14P3 + 3-Deoxy-D-manno-2-octulosonate => CMP-3-deoxy-D-manno-octulosonate + Diphosphate | cytosol | 2.7.7.38 | kdsB | -
MOAT: 3-deoxy-D-manno-octulosonic acid transferase | CMP-3-deoxy-D-manno-octulosonate + 2,3,2'3'-Tetrakis(beta-hydroxymyristoyl)-D-glucosaminyl-1,6-beta-D-glucosamine 1,4'-bisphosphate => CMP C9H12N3O8P + H+ + KDO-lipid IV(A) | cytosol | 2.4.99.12 | waaA | -
MOAT2: 3-deoxy-D-manno-octulosonic acid transferase | CMP-3-deoxy-D-manno-octulosonate + KDO-lipid IV(A) => CMP C9H12N3O8P + H+ + KDO(2)-lipid IV(A) | cytosol | 2.4.99.13 | waaA | -
EDTXS1: Endotoxin Synthesis (lauroyl transferase) | Dodecanoyl-ACP (n-C12:0ACP) + KDO(2)-lipid IV(A) => Acyl carrier protein + KDO(2)-lipid IV(A) with laurate | cytosol | 2.3.1.241 | lpxL | -
UAGAAT: UDP-N-acetylglucosamine acyltransferase | (R)-3-Hydroxytetradecanoyl-[acyl-carrier protein] + UDP-N-acetyl-D-glucosamine <=> Acyl carrier protein + UDP-3-O-(3-hydroxytetradecanoyl)-N-acetylglucosamine | cytosol | 2.3.1.129 | lpxA and acpP | -
UHGADA: UDP-3-O-acetylglucosamine deacetylase | H2O + UDP-3-O-(3-hydroxytetradecanoyl)-N-acetylglucosamine => Acetate + UDP-3-O-(3-hydroxytetradecanoyl)-D-glucosamine | cytosol | 3.5.1.108 | lpxC | -
U23GAAT: UDP-3-O-(3-hydroxymyristoyl)glucosamine acyltransferase | (R)-3-Hydroxytetradecanoyl-[acyl-carrier protein] + UDP-3-O-(3-hydroxytetradecanoyl)-D-glucosamine => Acyl carrier protein + H+ + UDP-2,3-bis(3-hydroxytetradecanoyl)glucosamine | cytosol | 2.3.1.191 | lpxD | -
LPADSS: Lipid A disaccaride synthase | 2,3-Bis(3-hydroxytetradecanoyl)-beta-D-glucosaminyl 1-phosphate + UDP-2,3-bis(3-hydroxytetradecanoyl)glucosamine => Lipid A Disaccharide + H+ + UDP C9H11N2O12P2 | cytosol | 2.4.1.182 | lpxB | -
TDSK: Tetraacyldisaccharide 4'kinase | ATP C10H12N5O13P3 + Lipid A Disaccharide => ADP C10H12N5O10P2 + 2,3,2'3'-Tetrakis(beta-hydroxymyristoyl)-D-glucosaminyl-1,6-beta-D-glucosamine 1,4'-bisphosphate + H+ | cytosol | 2.7.1.130 | lpxK | -
USHD: UDP-sugar hydrolase | H2O + UDP-2,3-bis(3-hydroxytetradecanoyl)glucosamine => 2,3-Bis(3-hydroxytetradecanoyl)-beta-D-glucosaminyl 1-phosphate + 2 H+ + UMP C9H11N2O9P | cytosol | 3.6.1.54 | lpxH | -
EDTXS2: Endotoxin Synthesis (myristoyl transferase) | Myristoyl-ACP (n-C14:0ACP) + KDO(2)-lipid IV(A) with laurate => Acyl carrier protein + KDO(2)-lipid (A) | cytosol | 2.3.1.243 | lpxM | -
HEPT1: Heptosyltransferase I (LPS core synthesis) | ADP-L-glycero-D-manno-heptose + KDO(2)-lipid (A) => ADP C10H12N5O10P2 + H+ + Heptosyl-kdo2-lipidA | cytosol | 2.4 | waaC | -
HEPT2: Heptosyltransferase II (LPS core synthesis) | ADP-L-glycero-D-manno-heptose + Heptosyl-kdo2-lipidA => ADP C10H12N5O10P2 + H+ + Heptosyl-heptosyl-kdo2-lipidA | cytosol | 2 | waaF | -
HEPK1: LPS heptose kinase I (LPS core synthesis) | ATP C10H12N5O13P3 + Heptosyl-heptosyl-kdo2-lipidA => ADP C10H12N5O10P2 + H+ + Phospho-heptosyl-heptosyl-kdo2-lipidA | cytosol | - | waaP | -
HEPT3: Heptosyltransferase III (LPS core synthesis) | ADP-L-glycero-D-manno-heptose + Phospho-heptosyl-heptosyl-kdo2-lipidA => ADP C10H12N5O10P2 + H+ + Heptosyl-phospho-heptosyl-heptosyl-kdo2-lipidA | cytosol | - | waaQ | -
HEPK2: LPS heptose kinase II (LPS core synthesis) | ATP C10H12N5O13P3 + Heptosyl-phospho-heptosyl-heptosyl-kdo2-lipidA => ADP C10H12N5O10P2 + H+ + Phospho-heptosyl-phospho-heptosyl-heptosyl-kdo2-lipidA | cytosol | - | waaY | -
MOAT3C: 3-deoxy-D-manno-octulosonic acid transferase III (LPS core biosynthesis) | CMP-3-deoxy-D-manno-octulosonate + Phospho-heptosyl-phospho-heptosyl-heptosyl-kdo2-lipidA => CMP C9H12N3O8P + H+ + Kdo-phospho-heptosyl-phospho-heptosyl-heptosyl-kdo2-lipidA | cytosol | - | waaZ | -
RHAT1: Rhamnosyltransferase I (LPS core biosynthesis) | DTDP-L-rhamnose + Kdo-phospho-heptosyl-phospho-heptosyl-heptosyl-kdo2-lipidA => DTDP C10H13N2O11P2 + H+ + Inner core oligosaccharide lipid A (E coli) | cytosol | - | waaS | -
GLCTR1: Glucosyltransferase I (LPS core synthesis) | Inner core oligosaccharide lipid A (E coli) + UDPglucose => Glucosyl-inner core oligosaccharide lipid A + H+ + UDP C9H11N2O12P2 | cytosol | - | waaG | -
GALT1: Galactosyltransferase I (LPS core synthesis) | Glucosyl-inner core oligosaccharide lipid A + UDPglucose => Galactosyl-glucosyl-inner core oligosaccharide lipid A + H+ + UDP C9H11N2O12P2 | cytosol | - | waaB | -
GLCTR2: Glucosyltransferase II (LPS core synthesis) | Galactosyl-glucosyl-inner core oligosaccharide lipid A + UDPglucose => Glucosyl-galactosyl-glucosyl-inner core oligosaccharide lipid A + H+ + UDP C9H11N2O12P2 | cytosol | - | waaO | -
GLCTR3: Glucosyltransferase III (LPS core synthesis) | Glucosyl-galactosyl-glucosyl-inner core oligosaccharide lipid A + UDPglucose => Glucosyl-glucosyl-galactosyl-glucosyl-inner core oligosaccharide lipid A + H+ + UDP C9H11N2O12P2 | cytosol | - | waaJ | -
HEPT4: Heptosyltransferase IV (LPS core synthesis) | ADP-L-glycero-D-manno-heptose + Glucosyl-glucosyl-galactosyl-glucosyl-inner core oligosaccharide lipid A => ADP C10H12N5O10P2 + Core oligosaccharide lipid A + H+ | cytosol | 2.4.1.56 | waaU | -
COLIPAabcpp: Core oligosaccharide lipid A transport via ABC system (periplasm) | ATP C10H12N5O13P3 [cytosol] + Core oligosaccharide lipid A [cytosol] + H2O [cytosol] => ADP C10H12N5O10P2 [cytosol] + H+ [cytosol] + Phosphate [cytosol] + Core oligosaccharide lipid A [periplasm] | several | - | msbA | -
COLIPAabctex: Core oligosaccharide lipid A transport via ABC system (periplasm to extracellular) | ATP C10H12N5O13P3 [cytosol] + H2O [cytosol] + Core oligosaccharide lipid A [periplasm] => ADP C10H12N5O10P2 [cytosol] + H+ [cytosol] + Phosphate [cytosol] + Core oligosaccharide lipid A [extracellular space] | several | - | lptC and lptA and lptB and lptF and lptG | -
LIPAHT2ex: Core oligosaccharide lipid A:hexadecanoate transferase (n-C16:0) (extracellular membrane) | Core oligosaccharide lipid A + H+ + Hexadecanoate (n-C16:0) => H2O + Hepta-acylated core oligosaccharide lipid A (E. coli) | extracellular space | - | pagP | -
LA4NTpp: 4-amino-4-deoxy-L-arabinotransferase (LPS lipid A modification, periplasmic face of membrane)) | Core oligosaccharide lipid A + Undecaprenyl phosphate-4-amino-4-deoxy-L-arabinose => 4-Amino-4-deoxy-L-arabinose modified core oligosaccharide lipid A + Undecaprenyl phosphate | periplasm | - | arnT | -
LIPAabcpp: Lipid A transport via ABC system (periplasm) | ATP C10H12N5O13P3 [cytosol] + KDO(2)-lipid (A) [cytosol] + H2O [cytosol] => ADP C10H12N5O10P2 [cytosol] + H+ [cytosol] + Phosphate [cytosol] + KDO(2)-lipid (A) [periplasm] | several | - | msbA | -
PETNT161pp: Phosphoethanolamine transferase (c-C16:1) | KDO(2)-lipid (A) + Phosphatidylethanolamine (dihexadec-9enoyl, n-C16:1) => 1,2-Diacyl-sn-glycerol (dihexadec-9-enoyl, n-C16:1) + Phosphoethanolamine KDO(2)-lipid (A) | periplasm | - | eptB | -
PETNT181pp: Phosphoethanolamine transferase (c-C16:1) | KDO(2)-lipid (A) + Phosphatidylethanolamine (dioctadec-11-enoyl, n-C18:1) => 1,2-Diacyl-sn-glycerol (dioctadec-11-enoyl, n-C18:1) + Phosphoethanolamine KDO(2)-lipid (A) | periplasm | - | eptB | -
LIPACabcpp: Lipid (cold) A transport via ABC system (periplasm) | ATP C10H12N5O13P3 [cytosol] + Cold adapted KDO(2)-lipid (A) [cytosol] + H2O [cytosol] => ADP C10H12N5O10P2 [cytosol] + H+ [cytosol] + Phosphate [cytosol] + Cold adapted KDO(2)-lipid (A) [periplasm] | several | - | msbA | -
LIPAHTex: Lipid A:hexadecanoate transferase (n-C16:0) (extracellular membrane) | H+ + Hexadecanoate (n-C16:0) + KDO(2)-lipid (A) => H2O + Hepta-acylated KDO(2)-lipid (A) | extracellular space | - | pagP | -
S7PI: Sedoheptulose 7-phosphate isomerase | Sedoheptulose 7-phosphate => D-Glycero-D-manno-heptose 7-phosphate | cytosol | 5.3.1.28 | gmhA | -
GMHEPK: D-glycero-D-manno-heptose 7-phosphate kinase | ATP C10H12N5O13P3 + D-Glycero-D-manno-heptose 7-phosphate => ADP C10H12N5O10P2 + D-Glycero-D-manno-heptose 1,7-bisphosphate + H+ | cytosol | - | hldE | -
GMHEPPA: D-glycero-D-manno-heptose 1,7-bisphosphate phosphatase | D-Glycero-D-manno-heptose 1,7-bisphosphate + H2O => D-Glycero-D-manno-heptose 1-phosphate + Phosphate | cytosol | - | gmhB | -
GMHEPAT: D-glycero-D-manno-hepose 1-phosphate adenyltransferase | ATP C10H12N5O13P3 + D-Glycero-D-manno-heptose 1-phosphate + H+ => ADP-D-glycero-D-manno-heptose + Diphosphate | cytosol | 2.7.7.70 | hldE | -
AGMHE: ADP-D-glycero-D-manno-heptose epimerase | ADP-D-glycero-D-manno-heptose => ADP-L-glycero-D-manno-heptose | cytosol | 5.1.3.20 | rfaD | -
UDPGDC: UDP-glucuronate C-4'' decarboxylase | NAD+ + UDP-D-glucuronate => CO2 + NADH + UDP-4-keto-pyranose | cytosol | 1.1.1.305 | arnA | -
UDPKAAT: UDP-4''-ketopentose:UDP-4-amino-4-deoxy-L-arabinose aminotransferase | L-Glutamate + UDP-4-keto-pyranose <=> 2-Oxoglutarate + Uridine 5''-diphospho-{beta}-4-deoxy-4-amino-L-arabinose | cytosol | 2.6.1.87 | arnB | -
ULA4NFT: UDP-L-Ara4N formyltransferase | 10-Formyltetrahydrofolate + Uridine 5''-diphospho-{beta}-4-deoxy-4-amino-L-arabinose => H+ + 5,6,7,8-Tetrahydrofolate + Uridine 5''-diphospho-{beta}-4-deoxy-4-formamido-L-arabinose | cytosol | 2.1.2.13 | arnA | -
UPLA4FNT: Undecaprenyl phosphate-L-Ara4FN transferase | Undecaprenyl phosphate + Uridine 5''-diphospho-{beta}-4-deoxy-4-formamido-L-arabinose => Undecaprenyl phosphate-4-amino-4-formyl-L-arabinose + UDP C9H11N2O12P2 | cytosol | - | arnC | -
UPLA4FNF: Undecaprenyl phosphate-L-Ara4FN formylase | H2O + Undecaprenyl phosphate-4-amino-4-formyl-L-arabinose => Formate + Undecaprenyl phosphate-4-amino-4-deoxy-L-arabinose | cytosol | - | arnD | -

Genes: rfaD, msbA, lptC, lptA, lptB, lptF, lptG, lpxL, lpxM, waaG, waaO, waaB, waaJ, hldE, waaP, gmhB, waaY, waaC, waaF, waaQ, waaU, kdsB, kdsC, kdsA, arnT, lpxB, pagP, waaA, waaZ, eptB, gmhA, lpxK, lpxD, lpxA, acpP, lpxH, waaS, arnA, arnB, lpxC, arnD, arnC